reduced_model_S38 (LewisLabUCSD/iCHO3K): ARGININE AND PROLINE METABOLISM
Organism: an organism or community that the file does not name
28 reactions and 26 genes.

1. adenosylmethionine decarboxylase, EC 4.1.1.50
   H+ + s-adenosyl-l-methionine => s-adenosylmethioninamine + co2  (cytosol)
   Genes: Amd1 or LOC100769515

2. L-Ornithine Carboxy-Lyase (Putrescine-Forming)
   H+ + ornithine => co2 + putrescine  (extracellular space)
   Genes: Odc1

3. 5'-methylthioadenosine phosphorylase, EC 2.4.2.28
   phosphate + 5-methylthioadenosine => 5-methylthio-5-deoxy-d-ribose 1-phosphate + adenine  (cytosol)
   Genes: Mtap

4. 5-methylthioribose-1-phosphate isomerase, EC 5.3.1.23
   5-methylthio-5-deoxy-d-ribose 1-phosphate <=> 5-methylthio-5-deoxy-d-ribulose 1-phosphate  (cytosol)
   Genes: Mri1

5. 5-Methylthio-5-deoxy-D-ribulose 1-phosphate dehydratase, EC 4.2.1.109
   5-methylthio-5-deoxy-d-ribulose 1-phosphate => h2o + 2,3-diketo-5-methylthio-1-phosphopentane  (cytosol)
   Genes: Apip

6. Enolase-phosphatase E1, EC 3.1.3.77
   h2o + 2,3-diketo-5-methylthio-1-phosphopentane => H+ + 1,2-dihydroxy-5-(methylthio)pent-1-en-3-one + phosphate  (cytosol)
   Genes: Enoph1

7. 1;2-dihydroxy-3-keto-5-methylthiopentene dioxygenase, EC 1.13.11.54
   o2 + 1,2-dihydroxy-5-(methylthio)pent-1-en-3-one => H+ + 2-keto-4-methylthiobutyrate + formate  (cytosol)
   Genes: Adi1 or LOC100754671

8. 2-keto-4-methylthiobutyrate transamination, EC 2.6.1.5, 2.6.1.57
   l-glutamate(1-) + 2-keto-4-methylthiobutyrate => 2-oxoglutarate + l-methionine  (cytosol)

9. L-Proline, 2-Oxoglutarate:Oxygen Oxidoreductase (4-Hydroxylating)
   o2 + 2-oxoglutarate + l-proline => co2 + trans 4 hydroxy l proline c5h9no3 + succinate  (cytosol)
   Genes: P4ha2 or P4ha1 or P4ha3

10. trans-4-Hydroxy-L-proline:NAD+ 5-oxidoreductase Arginine and proline metabolism EC:1.5.1.2
   NAD+ + trans 4 hydroxy l proline c5h9no3 <=> 2 H+ + NADH + l 1 pyrroline 3 hydroxy 5 carboxylate c5h6no3  (cytosol)
   Genes: Pycr2 or Pycr1

11. trans-4-Hydroxy-L-proline:NADP+ 5-oxidoreductase Arginine and proline metabolism EC:1.5.1.2
   NADP+ + trans 4 hydroxy l proline c5h9no3 <=> 2 H+ + l 1 pyrroline 3 hydroxy 5 carboxylate c5h6no3 + NADPH  (cytosol)
   Genes: Pycr2 or Pycr1

12. Nitric Oxide Synthase (NO forming), EC 1.14.13.39
   2 o2 + NADPH + 2 n-(omega)-hydroxyarginine => 2 l-citrulline + H+ + 2 h2o + NADP+ + 2 nitric oxide  (cytosol)
   Genes: Nos1 or Nos2 or Nos3

13. Spermine oxidase
   h2o + o2 + spermine c10h30n4 => hydrogen peroxide + spermidine + beta-aminopropion aldehyde  (cytosol)
   Genes: Smox

14. Spermidine acetyltransferase
   acetyl-coa + spermidine => H+ + CoA + n1-acetylspermidine  (cytosol)
   Genes: Sat2 or Sat1

15. L-glutamate 5-semialdehyde dehydratase, reversible, mitochondrial
   l-glutamate 5-semialdehyde => h2o + H+ + 1-pyrroline-5-carboxylate  (mitochondrion)

16. pyrroline-5-carboxylate reductase (m), EC 1.5.1.2
   2 H+ + NADPH + 1-pyrroline-5-carboxylate => l-proline + NADP+  (mitochondrion)
   Genes: Pycr1 or Pycr2

17. L-Proline, 2-Oxoglutarate:Oxygen Oxidoreductase (4-Hydroxylating)
   2-oxoglutarate + o2 + l-proline => co2 + trans 4 hydroxy l proline c5h9no3 + succinate  (mitochondrion)
   Genes: P4ha2 or P4ha1 or P4ha3

18. trans-4-Hydroxy-L-proline:NAD+ 5-oxidoreductase Arginine and proline metabolism EC:1.5.1.2, EC 1.5.1.12
   NAD+ + trans 4 hydroxy l proline c5h9no3 <=> 2 H+ + NADH + l 1 pyrroline 3 hydroxy 5 carboxylate c5h6no3  (mitochondrion)
   Genes: Pycr1 or Pycr2

19. trans-4-Hydroxy-L-proline:NAD+ 5-oxidoreductase Arginine and proline metabolism EC:1.5.1.2, EC 1.5.1.12
   trans 4 hydroxy l proline c5h9no3 + NADP+ <=> 2 H+ + l 1 pyrroline 3 hydroxy 5 carboxylate c5h6no3 + NADPH  (mitochondrion)
   Genes: Pycr1 or Pycr2

20. L-1-Pyrroline-3-hydroxy-5-carboxylate:NADP+ oxidoreductase Arginine and proline metabolism EC:1.5.1.12, EC 1.2.1.88
   2 h2o + l 1 pyrroline 3 hydroxy 5 carboxylate c5h6no3 + NADP+ <=> H+ + l erythro 4 hydroxyglutamate c5h8no5 + NADPH  (mitochondrion)
   Genes: Aldh4a1

21. L-erythro-4-Hydroxyglutamate:2-oxoglutarate aminotransferase 2, mitochondrial
   oxaloacetate + l erythro 4 hydroxyglutamate c5h8no5 => l-aspartate(1-) + 4 hydroxy 2 oxoglutarate c5h4o6  (mitochondrion)
   Genes: Got2

22. 2-dehydro-3-deoxy-phosphogluconate aldolase, mitochondrial, EC 4.1.3.16, 4.1.3.42
   4 hydroxy 2 oxoglutarate c5h4o6 <=> glyoxylate + pyruvate  (mitochondrion)
   Genes: Hoga1

23. L-erythro-4-Hydroxyglutamate:2-oxoglutarate aminotransferase, mitochondrial, EC 2.6.1.23
   2-oxoglutarate + l erythro 4 hydroxyglutamate c5h8no5 => l-glutamate(1-) + 4 hydroxy 2 oxoglutarate c5h4o6  (mitochondrion)
   Genes: Got2

24. proline oxidase (NAD), mitochondrial, EC 1.5.1.2, 1.5.99.8
   l-proline + ubiquinone-10 => H+ + 1-pyrroline-5-carboxylate + ubiquinol-10  (mitochondrion)
   Genes: Prodh or Prodh2

25. pyrroline-5-carboxylate reductase (m), EC 1.5.1.2, 1.5.99.8
   2 H+ + NADH + 1-pyrroline-5-carboxylate => NAD+ + l-proline  (mitochondrion)
   Genes: Pycr1 or Pycr2

26. Proline dehydrogenase (m), EC 1.5.-.-, 1.5.99.8
   l-proline + FAD => H+ + 1-pyrroline-5-carboxylate + FADH2  (mitochondrion)
   Genes: Prodh or Prodh2

27. pyrroline-5-carboxylate reductase, EC 1.5.1.2
   2 H+ + 1-pyrroline-5-carboxylate + NADPH => NADP+ + l-proline  (cytosol)
   Genes: Pycr2 or Pycr3

28. Proline dehydrogenase, EC 1.5.-.-, 1.5.99.8
   l-proline + FAD => H+ + 1-pyrroline-5-carboxylate + FADH2  (cytosol)
   Genes: Prodh2

Genes: Amd1, LOC100769515, Adi1, LOC100754671, Hoga1, Got2, Enoph1, Odc1, P4ha2, P4ha1, P4ha3, Pycr1, Pycr2, Apip, Mtap, Mri1, Nos1, Nos2, Nos3, Pycr3, Prodh, Prodh2, Aldh4a1, Sat2, Sat1, Smox